AGORA2 Clostridium clostridioforme 90A7: Vitamin A metabolism
Organism: Clostridium clostridioforme 90A7
4 reactions and 14 genes.

1. Retinol Dehydrogenase (All-Trans) (RDH1), EC 1.1.1.1, 1.1.1.105
   NAD+ + All-trans-Retinol <=> H+ + NADH + All-trans-Retinal  (cytosol)
   Genes: HMPREF1082_RS04665 or HMPREF1082_RS07560 or WP_002590078.1 or WP_002592339.1 or HMPREF1082_RS27515 or WP_002589774.1 or WP_002565815.1
   Rhea 21287; KEGG R02124; MetaNetX MNXR103439

2. Retinol Isomerase (11-Cis) (RETI1), EC 5.2.1.7
   All-trans-Retinol <=> 11-cis-retinol  (cytosol)
   Genes: WP_002592070.1 or WP_002569447.1 or WP_002576276.1
   MetaNetX MNXR104002

3. Long-Chain-Alcohol O-Fatty-Acyltransferase (HMR_6671), EC 2.3.1.75, 2.3.1.76, 2.3.1.135
   Palmitoyl-CoA (n-C16:0CoA) + 11-cis-retinol <=> 11-Cis-Retinyl-Palmitate + CoA  (cytosol)
   Genes: WP_002564327.1 or HMPREF1082_RS07470 or WP_002590008.1 or HMPREF1082_RS22015
   KEGG R08381

4. Acyl-CoA:retinol O-acyltransferase (RTNLAT)
   Acyl coenzyme A + All-trans-Retinol <=> Retinyl Ester + CoA + H+  (cytosol)
   Genes: HMPREF1082_RS07470 or HMPREF1082_RS22015 or WP_002590008.1 or WP_002564327.1

Genes: WP_002564327.1, HMPREF1082_RS07470, WP_002590008.1, HMPREF1082_RS22015, HMPREF1082_RS04665, HMPREF1082_RS07560, WP_002590078.1, WP_002592339.1, HMPREF1082_RS27515, WP_002589774.1, WP_002565815.1, WP_002592070.1, WP_002569447.1, WP_002576276.1